N_pharaonis (ankueken/network_reduction_by_balanced_complexes): beta-Alanine metabolism
Organism: an organism or community that the file does not name
4 reactions.
The model file names no subsystems; reactions are grouped by the subsystem or pathway that their identifiers have in BiGG, VMH, KEGG or MetaCyc, so a group may be only a fragment of its pathway.

- L-Aspartate + H+ → CO2 + beta-Alanine in the intracellular. L-Aspartate 1-carboxy-lyase, no gene assigned.
- 2-Oxoglutarate + beta-Alanine → 3-Oxopropanoate + L-Glutamate in the intracellular. 3-Aminopropanoate:2-oxoglutarate aminotransferase, no gene assigned.
- 3-Oxopropanoate + CoA + NAD → CO2 + NADH + Acetyl-CoA + H+ in the intracellular. 3-Oxopropanoate:NAD+ oxidoreductase (decarboxylating,, no gene assigned.
- Pantoate + ATP + beta-Alanine → PPi + PAN + AMP + 2 H+ in the intracellular. (R)-Pantoate:beta-alanine ligase (AMP-forming), no gene assigned.